threoninebiosynthesisfromhomoserine in an organism or community that the file does not name
Subsystem of PlantCoreMetabolism v1.3.0 (NAMlab/PlantEd), a genome-scale metabolic model of an organism or community that the file does not name. It holds 6 reactions.

1. HOMOSERKIN-RXN:Homoserine kinase (HOMOSERKIN_RXN_p_root), EC 2.7.1.39
   HOMO-SER + ATP -> O-PHOSPHO-L-HOMOSERINE + 0.9 H+ + ADP  (plastid)

2. THRESYN-RXN:Threonine synthase (THRESYN_RXN_p_root), EC 4.2.3.1
   O-PHOSPHO-L-HOMOSERINE + H2O -> Pi + THR  (plastid)

3. HOMOSERKIN-RXN:Homoserine kinase (HOMOSERKIN_RXN_p_stem), EC 2.7.1.39
   HOMO-SER + ATP -> O-PHOSPHO-L-HOMOSERINE + 0.9 H+ + ADP  (plastid)

4. THRESYN-RXN:Threonine synthase (THRESYN_RXN_p_stem), EC 4.2.3.1
   O-PHOSPHO-L-HOMOSERINE + H2O -> Pi + THR  (plastid)

5. HOMOSERKIN-RXN:Homoserine kinase (HOMOSERKIN_RXN_p_leaf), EC 2.7.1.39
   HOMO-SER + ATP -> O-PHOSPHO-L-HOMOSERINE + 0.9 H+ + ADP  (plastid)

6. THRESYN-RXN:Threonine synthase (THRESYN_RXN_p_leaf), EC 4.2.3.1
   O-PHOSPHO-L-HOMOSERINE + H2O -> Pi + THR  (plastid)